A KEGG organism pathway
Organism: Mesorhizobium ciceri CC1192 (Prokaryotes > Bacteria > Alphaproteobacteria > Mesorhizobium)
Projected from a reference pathway through KEGG orthologs, so not all of it need apply to this organism.

Reactions
  1-Acyl-sn-glycerol 3-phosphate => Phosphatidate. Phosphatidate + CoA <=> 1-Acyl-sn-glycerol 3-phosphate + Acyl-CoA (R02241, EC 2.3.1.51). Catalysed by 1-acyl-sn-glycerol-3-phosphate acyltransferase: A4R28_18995.
  Glycerol => sn-Glycerol 3-phosphate. ATP + Glycerol <=> ADP + sn-Glycerol 3-phosphate (R00847, EC 2.7.1.30). Catalysed by glycerol kinase: A4R28_06890.
  Acyl phosphate + sn-Glycerol 3-phosphate => 1-Acyl-sn-glycerol 3-phosphate. Acyl phosphate + sn-Glycerol 3-phosphate <=> 1-Acyl-sn-glycerol 3-phosphate + Orthophosphate (R12241, EC 2.3.1.275). Catalysed by acyl phosphate:glycerol-3-phosphate acyltransferase: A4R28_06945.
  1,2-Diacyl-sn-glycerol => Phosphatidate. ATP + 1,2-Diacyl-sn-glycerol <=> ADP + Phosphatidate (R02240, EC 2.7.1.107). Catalysed by diacylglycerol kinase (ATP): A4R28_06420.
  Digalactosyl-diacylglycerol => 1,2-Diacyl-3-beta-D-galactosyl-sn-glycerol. Digalactosyl-diacylglycerol + H2O <=> 1,2-Diacyl-3-beta-D-galactosyl-sn-glycerol + D-Galactose (R04470, EC 3.2.1.22). Catalysed by alpha-galactosidase: A4R28_28970, A4R28_28995.
  1,2-Diacyl-sn-glycerol => 1,2-Diacyl-3-alpha-D-glucosyl-sn-glycerol. UDP-glucose + 1,2-Diacyl-sn-glycerol <=> UDP + 1,2-Diacyl-3-alpha-D-glucosyl-sn-glycerol (R10850, EC 2.4.1.337). Catalysed by 1,2-diacylglycerol 3-alpha-glucosyltransferase/glucuronosyltransferase: A4R28_15805.
  Glycerone => Glycerone phosphate. Phosphoenolpyruvate + Glycerone <=> Pyruvate + Glycerone phosphate (R01012, EC 2.7.1.121). Catalysed by phosphoenolpyruvate---glycerone phosphotransferase subunit DhaK: A4R28_27290, A4R28_00530; phosphoenolpyruvate---glycerone phosphotransferase subunit DhaL: A4R28_27315, A4R28_00525; phosphoenolpyruvate---glycerone phosphotransferase subunit DhaM: A4R28_27310.
  D-Glyceraldehyde <=> D-Glycerate. D-Glyceraldehyde + NAD+ + H2O <=> D-Glycerate + NADH + H+ (R01752, EC 1.2.1.3). Catalysed by aldehyde dehydrogenase (NAD+): A4R28_30780, A4R28_00140, A4R28_13975, A4R28_24900.
  D-Glycerate => 2-Phospho-D-glycerate. D-Glycerate + ATP <=> 2-Phospho-D-glycerate + ADP (R08572, EC 2.7.1.165). Catalysed by glycerate 2-kinase: A4R28_26560.
  Acyl-[acyl-carrier protein] => Acyl phosphate. Acyl-[acyl-carrier protein] + Orthophosphate <=> Acyl phosphate + Acyl-carrier protein (R12240, EC 2.3.1.274). Catalysed by phosphate acyltransferase: A4R28_04745.

This pathway is Glycerolipid metabolism - Mesorhizobium ciceri CC1192.
KEGG pathway mcic00561
Class: Metabolism > Lipid metabolism
